N-Glycan biosynthesis in an organism or community that the file does not name
Subsystem of EaedisUSNM41457 (maureencarey/paradigm), a genome-scale metabolic model of an organism or community that the file does not name. It holds 3 reactions and 3 genes.
The model file names no subsystems; reactions are grouped by the subsystem or pathway that their identifiers have in BiGG, VMH, KEGG or MetaCyc, so a group may be only a fragment of its pathway.

1. Trans,trans,cis-geranylgeranyl diphosphate synthase, EC 2.5.1.-
   Farnesyl diphosphate + Isopentenyl diphosphate -> Diphosphate + Trans,trans,cis-Geranylgeranyl diphosphate  (cytosol)
   Genes: EDEG_00372-t26_1-p1

2. UDP-GlcNAc:dolichyl-phosphate N-acetylglucosaminephosphotransferase
   Dolichol phosphate C15H27O4P + 2 H+ + UDP-N-acetyl-D-glucosamine -> PP-Dol(-a1)GlcNAc + UMP  (cytosol)
   Genes: EDEG_00834-t26_1-p1

3. Dolichyl-phosphate beta-D-mannosyltransferase
   Dolichol phosphate C15H27O4P + GDP-D-mannose -> Dolichyl phosphate D mannose + GDP  (cytosol)
   Genes: EDEG_01070-t26_1-p1